A KEGG organism pathway
Organism: Peribacillus sp. R9-11 (Prokaryotes > Bacteria > Bacilli > Peribacillus) (part 6 of 8)
Projected from a reference pathway through KEGG orthologs, so not all of it need apply to this organism.

[Further reactions]
* CoA <=> Acyl-carrier protein. CoA + Apo-[acyl-carrier protein] <=> Adenosine 3',5'-bisphosphate + Acyl-carrier protein (R01625, EC 2.7.8.7). Catalysed by holo-[acyl-carrier protein] synthase: acpS (RE409_01480).
* Butanoyl-CoA <=> Acetoacetyl-CoA. Butanoyl-CoA + Acetoacetate <=> Butanoic acid + Acetoacetyl-CoA (R01365, EC 2.8.3.9). Catalysed by acetate CoA/acetoacetate CoA-transferase alpha subunit: RE409_16760, RE409_22340; acetate CoA/acetoacetate CoA-transferase beta subunit: RE409_16755, RE409_22335.
* Acetoacetyl-CoA <=> Acetoacetate. Succinyl-CoA + Acetoacetate <=> Succinate + Acetoacetyl-CoA (R00410, EC 2.8.3.5). Catalysed by 3-oxoacid CoA-transferase subunit A: RE409_12790, RE409_28220; 3-oxoacid CoA-transferase subunit B: RE409_12795, RE409_28215.
* Acetoacetyl-CoA <=> Acetoacetate. ATP + Acetoacetate + CoA <=> AMP + Diphosphate + Acetoacetyl-CoA (R01357, EC 6.2.1.16). Catalysed by acetoacetyl-CoA synthetase: RE409_13910.
* Acetoacetyl-CoA <=> Acetoacetate. Acetoacetyl-CoA + Acetate <=> Acetoacetate + Acetyl-CoA (R01359, EC 2.8.3.8). Catalysed by acetate CoA/acetoacetate CoA-transferase alpha subunit: RE409_16760, RE409_22340; acetate CoA/acetoacetate CoA-transferase beta subunit: RE409_16755, RE409_22335.
* Acetoacetyl-CoA <=> (S)-3-Hydroxybutanoyl-CoA. (S)-3-Hydroxybutanoyl-CoA + NADP+ <=> Acetoacetyl-CoA + NADPH + H+ (R01976, EC 1.1.1.157). Catalysed by 3-hydroxybutyryl-CoA dehydrogenase: RE409_05530, RE409_05680, RE409_07615, RE409_10640, RE409_10645, RE409_12770, RE409_26810.
* (R)-3-Hydroxybutanoyl-CoA <=> Poly-beta-hydroxybutyrate. n (R)-3-Hydroxybutanoyl-CoA <=> Poly-beta-hydroxybutyrate + n CoA (R04254, EC 2.3.1.304). Catalysed by poly[(R)-3-hydroxyalkanoate] polymerase subunit PhaC: RE409_13440, RE409_16160.
* Propanoyl-CoA <=> Propanoyl phosphate. Propanoyl-CoA + Orthophosphate <=> Propanoyl phosphate + CoA (R00921, EC 2.3.1.8). Catalysed by phosphate acetyltransferase: pta.
* Propanoyl-CoA <=> 2-Methylacetoacetyl-CoA. Propanoyl-CoA + Acetyl-CoA <=> CoA + 2-Methylacetoacetyl-CoA (R00927, EC 2.3.1.16). Catalysed by acetyl-CoA acyltransferase: RE409_03485, RE409_25495.
* Propanoyl-CoA <=> Enzyme N6-(S-propyldihydrolipoyl)lysine. Propanoyl-CoA + Enzyme N6-(dihydrolipoyl)lysine <=> CoA + Enzyme N6-(S-propyldihydrolipoyl)lysine (R10998, EC 2.3.1.168). Catalysed by 2-oxoisovalerate dehydrogenase E2 component (dihydrolipoyl transacylase): RE409_11895, RE409_18550.
* Fumarate <=> L-Aspartate. L-Aspartate <=> Fumarate + Ammonia (R00490, EC 4.3.1.1). Catalysed by aspartate ammonia-lyase: aspA (RE409_23165), RE409_29220.
* L-Glutamate <=> L-Glutamine. L-Glutamine + H2O <=> L-Glutamate + Ammonia (R00256, EC 3.5.1.2, 6.3.5.5). Catalysed by glutaminase: glsA (RE409_03810), RE409_05020; carbamoyl-phosphate synthase large subunit: RE409_06785, carB; carbamoyl-phosphate synthase small subunit: RE409_06780, RE409_08425; phosphoribosylformylglycinamidine synthase subunit PurQ / glutaminase: purQ.
* 2-Oxoglutaramate <=> 2-Oxoglutarate. 2-Oxoglutaramate + H2O <=> 2-Oxoglutarate + Ammonia (R00269, EC 3.5.1.3). Catalysed by omega-amidase: RE409_11660, RE409_24735.
* L-Glutamate <=> D-Glutamate (R00260, EC 5.1.1.3). Catalysed by glutamate racemase: racE (RE409_20340).
* 2-Oxoglutarate <=> L-Glutamate. 2 L-Glutamate + NADP+ <=> L-Glutamine + 2-Oxoglutarate + NADPH + H+ (R00114, EC 1.4.1.13). Catalysed by glutamate synthase (NADPH) large chain: RE409_03610, gltB; glutamate synthase (NADPH) small chain: gltD.
* L-Glutamate <=> (S)-1-Pyrroline-5-carboxylate. (S)-1-Pyrroline-5-carboxylate + NAD+ + 2 H2O <=> L-Glutamate + NADH + H+ (R00707, EC 1.2.1.88). Catalysed by 1-pyrroline-5-carboxylate dehydrogenase: pruA.
* 2-Oxoglutarate <=> L-Glutamate. L-Glutamate + NAD+ + H2O <=> 2-Oxoglutarate + Ammonia + NADH + H+ (R00243, EC 1.4.1.2, 1.4.1.3). Catalysed by glutamate dehydrogenase: RE409_11355, RE409_11980, RE409_18075, RE409_21820; glutamate dehydrogenase (NAD(P)+): RE409_17505.
* Glyoxylate <=> Glycolate. Glycolate + NADP+ <=> Glyoxylate + NADPH + H+ (R00465, EC 1.1.1.79). Catalysed by glyoxylate/hydroxypyruvate/2-ketogluconate reductase: RE409_10470.
* (4R)-4-Hydroxy-2-oxoglutarate <=> L-erythro-4-Hydroxyglutamate. L-erythro-4-Hydroxyglutamate + 2-Oxoglutarate <=> (4R)-4-Hydroxy-2-oxoglutarate + L-Glutamate (R05052, EC 2.6.1.1). Catalysed by aspartate aminotransferase: RE409_17780.
* L-erythro-4-Hydroxyglutamate <=> L-1-Pyrroline-3-hydroxy-5-carboxylate. L-1-Pyrroline-3-hydroxy-5-carboxylate + NAD+ + 2 H2O <=> L-erythro-4-Hydroxyglutamate + NADH + H+ (R04444, EC 1.2.1.88). Catalysed by 1-pyrroline-5-carboxylate dehydrogenase: pruA.
* L-erythro-4-Hydroxyglutamate <=> L-1-Pyrroline-3-hydroxy-5-carboxylate. L-1-Pyrroline-3-hydroxy-5-carboxylate + NADP+ + 2 H2O <=> L-erythro-4-Hydroxyglutamate + NADPH + H+ (R04445, EC 1.2.1.88). Catalysed by 1-pyrroline-5-carboxylate dehydrogenase: pruA.
* L-erythro-4-Hydroxyglutamate <=> L-4-Hydroxyglutamate semialdehyde. L-erythro-4-Hydroxyglutamate + NADH + H+ <=> L-4-Hydroxyglutamate semialdehyde + NAD+ + H2O (R05051, EC 1.2.1.88). Catalysed by 1-pyrroline-5-carboxylate dehydrogenase: pruA.
* (4R)-4-Hydroxy-2-oxoglutarate <=> L-erythro-4-Hydroxyglutamate. D-Aspartate + (4R)-4-Hydroxy-2-oxoglutarate <=> Oxaloacetate + L-erythro-4-Hydroxyglutamate (R05053, EC 2.6.1.21). Catalysed by D-alanine transaminase: dat (RE409_21215).
* Glyoxylate <=> Glycolate. Glycolate + Acceptor <=> Glyoxylate + Reduced acceptor (R00476, EC 1.1.99.14). Catalysed by glycolate dehydrogenase FAD-linked subunit: RE409_11060, glcD; glycolate dehydrogenase iron-sulfur subunit: RE409_11055, RE409_20560.
* Pyridoxine <=> Pyridoxine phosphate. ATP + Pyridoxine <=> ADP + Pyridoxine phosphate (R01909, EC 2.7.1.35). Catalysed by pyridoxine kinase: pdxK (RE409_26960).
* Glycine <=> L-2-Amino-3-oxobutanoic acid. Acetyl-CoA + Glycine <=> CoA + L-2-Amino-3-oxobutanoic acid (R00371, EC 2.3.1.29). Catalysed by glycine C-acetyltransferase: RE409_22785.
* Glycine <=> L-Threonine. L-Threonine <=> Glycine + Acetaldehyde (R00751, EC 4.1.2.48). Catalysed by threonine aldolase: RE409_04360.
* L-Threonine <=> L-2-Amino-3-oxobutanoic acid. L-Threonine + NAD+ <=> L-2-Amino-3-oxobutanoic acid + NADH + H+ (R01465, EC 1.1.1.103). Catalysed by threonine 3-dehydrogenase: tdh (RE409_09210).
* alpha-Aminopropiononitrile <=> Alanine. alpha-Aminopropiononitrile + 2 H2O <=> Alanine + Ammonia (R03542, EC 3.5.5.1). Catalysed by nitrilase: RE409_23335.
* gamma-Amino-gamma-cyanobutanoate <=> Glutamate. gamma-Amino-gamma-cyanobutanoate + 2 H2O <=> Glutamate + Ammonia (R01887, EC 3.5.5.1). Catalysed by nitrilase: RE409_23335.
* Acetate <=> Acetyl-CoA. ATP + Acetate + CoA <=> ADP + Acetyl-CoA + Orthophosphate (R00229, EC 6.2.1.13). Catalysed by acetate---CoA ligase (ADP-forming): RE409_15220.
* Acetate <=> Acetyl adenylate. ATP + Acetate <=> Diphosphate + Acetyl adenylate (R00316, EC 6.2.1.1). Catalysed by acetyl-CoA synthetase: RE409_15270, RE409_20950, acsA.
* Acetyl adenylate <=> Acetyl-CoA. Acetyl adenylate + CoA <=> AMP + Acetyl-CoA (R00236, EC 6.2.1.1). Catalysed by acetyl-CoA synthetase: RE409_15270, RE409_20950, acsA.
* Acetaldehyde <=> Acetate. Acetaldehyde + NAD+ + H2O <=> Acetate + NADH + H+ (R00710, EC 1.2.1.3). Catalysed by aldehyde dehydrogenase (NAD+): RE409_05525, RE409_07345, RE409_15890.
* Acetaldehyde <=> Phosphonoacetaldehyde. Phosphonoacetaldehyde + H2O <=> Acetaldehyde + Orthophosphate (R00747, EC 3.11.1.1). Catalysed by phosphonoacetaldehyde hydrolase: RE409_11815, RE409_21410.
* Pyruvate <=> (R)-Lactate. (R)-Lactate + 2 Ferricytochrome c <=> Pyruvate + 2 Ferrocytochrome c + 2 H+ (R00197, EC 1.1.2.4). Catalysed by D-lactate dehydrogenase (cytochrome): RE409_05190.
* Pyruvate <=> L-Cysteine. L-Cysteine + H2O <=> Hydrogen sulfide + Pyruvate + Ammonia (R00782, EC 4.4.1.1, 4.4.1.13). Catalysed by cysteine-S-conjugate beta-lyase: metC; cysteine-S-conjugate beta-lyase: RE409_15465, RE409_22945, RE409_25110; cystathionine gamma-lyase / homocysteine desulfhydrase: RE409_19370.
* L-Cystine <=> Thiocysteine. L-Cystine + H2O <=> Pyruvate + Ammonia + Thiocysteine (R02408, EC 4.4.1.1, 4.4.1.13). Catalysed by cysteine-S-conjugate beta-lyase: metC; cysteine-S-conjugate beta-lyase: RE409_15465, RE409_22945, RE409_25110; cystathionine gamma-lyase / homocysteine desulfhydrase: RE409_19370.
* L-Cysteate <=> 3-Sulfopyruvate. L-Cysteate + 2-Oxoglutarate <=> 3-Sulfopyruvate + L-Glutamate (R02433, EC 2.6.1.1). Catalysed by aspartate aminotransferase: RE409_17780.
* Pyruvate <=> D-Alanine. D-Alanine + 2-Oxoglutarate <=> Pyruvate + D-Glutamate (R01148, EC 2.6.1.21). Catalysed by D-alanine transaminase: dat.
* D-Alanine <=> D-Alanyl-D-alanine. ATP + 2 D-Alanine <=> ADP + Orthophosphate + D-Alanyl-D-alanine (R01150, EC 6.3.2.4). Catalysed by D-alanine-D-alanine ligase: RE409_01445, RE409_23010.
* Pyruvate <=> D-Alanine. D-Amino acid + Pyruvate <=> 2-Oxo acid + D-Alanine (R01344, EC 2.6.1.21). Catalysed by D-alanine transaminase: dat.
* Pyruvate <=> Mercaptopyruvate. Mercaptopyruvate + Thioredoxin <=> Hydrogen sulfide + Pyruvate + Thioredoxin disulfide (R03105, EC 2.8.1.2). Catalysed by thiosulfate/3-mercaptopyruvate sulfurtransferase: RE409_17605.
* L-Cysteine <=> D-Cysteine (R00903, EC 5.1.1.10). Catalysed by amino-acid racemase: RE409_05995.
* D-Cysteine <=> Pyruvate. D-Cysteine + H2O <=> Hydrogen sulfide + Ammonia + Pyruvate (R01874, EC 4.4.1.15). Catalysed by D-cysteine desulfhydrase: RE409_22925.
* Pyruvate <=> Acetate. Pyruvate + Ubiquinone + H2O <=> Acetate + Ubiquinol + CO2 (R03145, EC 1.2.5.1). Catalysed by pyruvate dehydrogenase (quinone): poxB (RE409_10220).
* 3-Sulfinylpyruvate <=> 3-Sulfino-L-alanine. 3-Sulfino-L-alanine + 2-Oxoglutarate <=> 3-Sulfinylpyruvate + L-Glutamate (R02619, EC 2.6.1.1). Catalysed by aspartate aminotransferase: RE409_17780.
* L-Cysteine + [Enzyme]-cysteine <=> [Enzyme]-S-sulfanylcysteine. [Enzyme]-cysteine + L-Cysteine <=> [Enzyme]-S-sulfanylcysteine + L-Alanine (R07460, EC 2.8.1.7). Catalysed by cysteine desulfurase: RE409_19500, RE409_19990, RE409_20965.
* Sulfoacetaldehyde <=> Acetyl phosphate. Sulfoacetaldehyde + Orthophosphate <=> Acetyl phosphate + Sulfite (R05651, EC 2.3.3.15). Catalysed by sulfoacetaldehyde acetyltransferase: xsc (RE409_11820).
* Taurine <=> Sulfoacetaldehyde. Taurine + Pyruvate <=> Sulfoacetaldehyde + L-Alanine (R05652, EC 2.6.1.77). Catalysed by taurine-pyruvate aminotransferase: RE409_11825, RE409_15765.
* Mercaptopyruvate <=> L-Cysteine. L-Cysteine + 2-Oxoglutarate <=> Mercaptopyruvate + Glutamate (R00896, EC 2.6.1.1). Catalysed by aspartate aminotransferase: RE409_17780.
* Phosphoenolpyruvate <=> Pyruvate. Nucleoside triphosphate + Pyruvate <=> NDP + Phosphoenolpyruvate (R02320, EC 2.7.1.40). Catalysed by pyruvate kinase: pyk.
* Oxaloacetate <=> L-Aspartate. L-Aspartate + H2O + Oxygen <=> Oxaloacetate + Ammonia + Hydrogen peroxide (R00357, EC 1.4.3.16, 1.4.3.2). Catalysed by L-aspartate oxidase: nadB; L-amino-acid oxidase: RE409_30475.
* L-Threonine O-3-phosphate <=> D-1-Aminopropan-2-ol O-phosphate. L-Threonine O-3-phosphate <=> D-1-Aminopropan-2-ol O-phosphate + CO2 (R06530, EC 4.1.1.81). Catalysed by threonine-phosphate decarboxylase: cobD (RE409_27065).
* Glyoxylate <=> Glycolate. Glycolate + NAD+ <=> Glyoxylate + NADH + H+ (R00717, EC 1.1.1.26). Catalysed by glyoxylate reductase: RE409_07160.
* 2-Oxoglutarate <=> Succinyl-CoA. 2-Oxoglutarate + CoA + NAD+ <=> Succinyl-CoA + CO2 + NADH + H+ (R08549, EC 1.2.1.105). Catalysed by 2-oxoglutarate dehydrogenase E1 component: sucA; dihydrolipoyl dehydrogenase: lpdA; 2-oxoglutarate dehydrogenase E2 component (dihydrolipoamide succinyltransferase): odhB.
* D-Glutamate <=> D-Glutamine. D-Glutamine + H2O <=> D-Glutamate + Ammonia (R01579, EC 3.5.1.2). Catalysed by glutaminase: glsA, RE409_05020; phosphoribosylformylglycinamidine synthase subunit PurQ / glutaminase: purQ.
* L-Glutamine <=> D-Glutamine (R00579, EC 5.1.1.10). Catalysed by amino-acid racemase: RE409_05995.
* trans,trans-Farnesyl diphosphate <=> Squalene. 2 trans,trans-Farnesyl diphosphate + NADPH + H+ <=> Squalene + 2 Diphosphate + NADP+ (R06223, EC 2.5.1.21). Catalysed by farnesyl-diphosphate farnesyltransferase: RE409_18455.
* 5'-Methylthioadenosine <=> 5'-S-Methyl-5'-thioinosine. 5'-Methylthioadenosine + H2O <=> 5'-S-Methyl-5'-thioinosine + Ammonia (R09660, EC 3.5.4.31). Catalysed by 5-methylthioadenosine/S-adenosylhomocysteine deaminase: RE409_23540.
* 2-Hydroxy-6-oxoocta-2,4,7-trienoate <=> 3-Vinylcatechol. 3-Vinylcatechol + Oxygen <=> 2-Hydroxy-6-oxoocta-2,4,7-trienoate (R05404, EC 1.13.11.2). Catalysed by catechol 2,3-dioxygenase: RE409_02260, RE409_21850.
* 2-Methylpropanoyl-CoA <=> 2-Methylprop-2-enoyl-CoA. 2-Methylpropanoyl-CoA + Acceptor <=> 2-Methylprop-2-enoyl-CoA + Reduced acceptor (R02661, EC 1.3.8.1, 1.3.8.7). Catalysed by butyryl-CoA dehydrogenase: RE409_05675, RE409_26800; acyl-CoA dehydrogenase: RE409_07595, RE409_12505, RE409_13460, RE409_15275, RE409_15355, RE409_29355.
* 2-Methylprop-2-enoyl-CoA <=> (S)-3-Hydroxyisobutyryl-CoA. 2-Methylprop-2-enoyl-CoA + H2O <=> (S)-3-Hydroxyisobutyryl-CoA (R04224, EC 4.2.1.17). Catalysed by enoyl-CoA hydratase: RE409_05515.
* (S)-3-Hydroxyisobutyrate <=> (S)-Methylmalonate semialdehyde. (S)-3-Hydroxyisobutyrate + NAD+ <=> (S)-Methylmalonate semialdehyde + NADH + H+ (R05066, EC 1.1.1.31). Catalysed by 3-hydroxyisobutyrate dehydrogenase: RE409_04550.
* (S)-Methylmalonate semialdehyde <=> Propanoyl-CoA. (S)-Methylmalonate semialdehyde + CoA + NAD+ <=> Propanoyl-CoA + CO2 + NADH + H+ (R00935, EC 1.2.1.27). Catalysed by malonate-semialdehyde dehydrogenase (acetylating) / methylmalonate-semialdehyde dehydrogenase: RE409_04555, RE409_14590, RE409_15770, RE409_30135.
* (S)-Methylmalonate semialdehyde <=> Methylmalonate. (S)-Methylmalonate semialdehyde + NAD+ + H2O <=> Methylmalonate + NADH + H+ (R03869, EC 1.2.1.3). Catalysed by aldehyde dehydrogenase (NAD+): RE409_05525, RE409_07345, RE409_15890.
* 2-Methylpropanoyl-CoA <=> [Dihydrolipoyllysine-residue (2-methylpropanoyl)transferase] S-(2-methylpropanoyl)dihydrolipoyllysine. 2-Methylpropanoyl-CoA + Enzyme N6-(dihydrolipoyl)lysine <=> CoA + [Dihydrolipoyllysine-residue (2-methylpropanoyl)transferase] S-(2-methylpropanoyl)dihydrolipoyllysine (R02662, EC 2.3.1.168). Catalysed by 2-oxoisovalerate dehydrogenase E2 component (dihydrolipoyl transacylase): RE409_11895, RE409_18550.
* Phenylpyruvate <=> 2-Hydroxyphenylacetate. Phenylpyruvate + Oxygen <=> 2-Hydroxyphenylacetate + CO2 (R01372, EC 1.13.11.27). Catalysed by 4-hydroxyphenylpyruvate dioxygenase: hppD.
* D-Phenylalanine <=> Phenylpyruvate. D-Phenylalanine + 2-Oxoglutarate <=> Phenylpyruvate + D-Glutamate (R01582, EC 2.6.1.21). Catalysed by D-alanine transaminase: dat.
* L-Phenylalanine <=> Phenylpyruvate. L-Phenylalanine + H2O + Oxygen <=> Phenylpyruvate + Ammonia + Hydrogen peroxide (R00689, EC 1.4.3.2). Catalysed by L-amino-acid oxidase: RE409_30475.
* 2-Phenylacetamide <=> Phenylacetic acid. 2-Phenylacetamide + H2O <=> Phenylacetic acid + Ammonia (R02540, EC 3.5.1.4). Catalysed by amidase: RE409_14645.
* 2,5-Dihydroxybenzoate <=> Maleylpyruvate. 2,5-Dihydroxybenzoate + Oxygen <=> Maleylpyruvate (R02656, EC 1.13.11.4). Catalysed by gentisate 1,2-dioxygenase: RE409_06815.
* 4-Hydroxyphenylacetate <=> 3,4-Dihydroxyphenylacetate. 4-Hydroxyphenylacetate + Oxygen + NADH + H+ <=> 3,4-Dihydroxyphenylacetate + NAD+ + H2O (R02698, EC 1.14.14.9). Catalysed by FAD reductase [NAD(P)H]: RE409_29385.
* Itaconate <=> Itaconyl-CoA. ATP + Itaconate + CoA <=> ADP + Orthophosphate + Itaconyl-CoA (R02404, EC 6.2.1.5). Catalysed by succinyl-CoA synthetase alpha subunit: sucD; succinyl-CoA synthetase beta subunit: sucC.
* Glycerone phosphate <=> Methylglyoxal. Glycerone phosphate <=> Methylglyoxal + Orthophosphate (R01016, EC 4.2.3.3). Catalysed by methylglyoxal synthase: RE409_17835.
* Glycerone phosphate <=> 2-Deoxy-5-keto-D-gluconic acid 6-phosphate. 2-Deoxy-5-keto-D-gluconic acid 6-phosphate <=> 3-Oxopropanoate + Glycerone phosphate (R05378, EC 4.1.2.29). Catalysed by 6-phospho-5-dehydro-2-deoxy-D-gluconate aldolase: fba (RE409_30180).
* 2-Deoxy-5-keto-D-gluconic acid 6-phosphate <=> 2-Deoxy-5-keto-D-gluconic acid. 2-Deoxy-5-keto-D-gluconic acid + ATP <=> 2-Deoxy-5-keto-D-gluconic acid 6-phosphate + ADP (R05661, EC 2.7.1.92). Catalysed by 5-dehydro-2-deoxygluconokinase: iolC (RE409_30145).
* GTP <=> Guanosine 3'-diphosphate 5'-triphosphate. ATP + GTP <=> AMP + Guanosine 3'-diphosphate 5'-triphosphate (R00429, EC 2.7.6.5). Catalysed by GTP diphosphokinase / guanosine-3',5'-bis(diphosphate) 3'-diphosphatase: RE409_19880; GTP pyrophosphokinase: RE409_06945.
* Guanosine 3',5'-bis(diphosphate) <=> GDP. Guanosine 3',5'-bis(diphosphate) + H2O <=> GDP + Diphosphate (R00336, EC 3.1.7.2). Catalysed by GTP diphosphokinase / guanosine-3',5'-bis(diphosphate) 3'-diphosphatase: RE409_19880.
* GDP <=> GTP. GTP + Pyruvate <=> GDP + Phosphoenolpyruvate (R00430, EC 2.7.1.40). Catalysed by pyruvate kinase: pyk.
* Guanine <=> GMP. GMP + Diphosphate <=> Guanine + 5-Phospho-alpha-D-ribose 1-diphosphate (R01229, EC 2.4.2.22, 2.4.2.8). Catalysed by hypoxanthine phosphoribosyltransferase: hpt (RE409_00415); xanthine phosphoribosyltransferase: RE409_17645.
* Xanthine <=> Xanthosine 5'-phosphate. Xanthosine 5'-phosphate + Diphosphate <=> Xanthine + 5-Phospho-alpha-D-ribose 1-diphosphate (R02142, EC 2.4.2.22, 2.4.2.8). Catalysed by hypoxanthine phosphoribosyltransferase: hpt; xanthine phosphoribosyltransferase: RE409_17645.
* Xanthosine 5'-phosphate <=> Xanthosine. Xanthosine 5'-phosphate + H2O <=> Xanthosine + Orthophosphate (R02719, EC 3.1.3.5). Catalysed by 5'-nucleotidase: RE409_10940; 2',3'-cyclic-nucleotide 2'-phosphodiesterase / 3'-nucleotidase / 5'-nucleotidase: RE409_24965; 5'-nucleotidase / UDP-sugar diphosphatase: RE409_15760.
* Xanthosine <=> Xanthine. Xanthosine + Orthophosphate <=> Xanthine + alpha-D-Ribose 1-phosphate (R02297, EC 2.4.2.1). Catalysed by purine-nucleoside phosphorylase: RE409_18300; purine-nucleoside phosphorylase: deoD.
* dGTP <=> dGMP. dGTP + H2O <=> dGMP + Diphosphate (R01855, EC 3.6.1.-). Catalysed by XTP/dITP diphosphohydrolase: RE409_20320.
* Deoxyguanosine <=> dGMP. ATP + Deoxyguanosine <=> ADP + dGMP (R01967, EC 2.7.1.113). Catalysed by deoxyguanosine kinase: RE409_00105.
* Deoxyguanosine <=> dGMP. dGMP + H2O <=> Deoxyguanosine + Orthophosphate (R01968, EC 3.1.3.5). Catalysed by 5'-nucleotidase: RE409_10940; 2',3'-cyclic-nucleotide 2'-phosphodiesterase / 3'-nucleotidase / 5'-nucleotidase: RE409_24965; 5'-nucleotidase / UDP-sugar diphosphatase: RE409_15760.
* Deoxyguanosine <=> Guanine. Deoxyguanosine + Orthophosphate <=> Guanine + 2-Deoxy-D-ribose 1-phosphate (R01969, EC 2.4.2.1). Catalysed by purine-nucleoside phosphorylase: RE409_18300; purine-nucleoside phosphorylase: deoD.
* Dihydrofolate <=> Folate. Dihydrofolate + NAD+ <=> Folate + NADH + H+ (R02235, EC 1.5.1.3). Catalysed by dihydrofolate reductase: RE409_16845; dihydrofolate reductase (trimethoprim resistance protein): dfr.
* Folate <=> Tetrahydrofolate. Tetrahydrofolate + 2 NAD+ <=> Folate + 2 NADH + 2 H+ (R00937, EC 1.5.1.3). Catalysed by dihydrofolate reductase: RE409_16845; dihydrofolate reductase (trimethoprim resistance protein): dfr.
* Tetrahydrofolate <=> 10-Formyltetrahydrofolate. 10-Formyltetrahydrofolate + H2O <=> Formate + Tetrahydrofolate (R00944, EC 3.5.1.10). Catalysed by formyltetrahydrofolate deformylase: purU (RE409_14685), purU (RE409_27285).
* Folinic acid <=> 5,10-Methenyltetrahydrofolate. ATP + Folinic acid + H+ <=> ADP + Orthophosphate + 5,10-Methenyltetrahydrofolate (R02301, EC 6.3.3.2). Catalysed by 5-formyltetrahydrofolate cyclo-ligase: RE409_18915.
* Tetrahydrofolate <=> 10-Formyltetrahydrofolate. L-Methionyl-tRNA + 10-Formyltetrahydrofolate <=> Tetrahydrofolate + N-Formylmethionyl-tRNA (R03940, EC 2.1.2.9). Catalysed by methionyl-tRNA formyltransferase: fmt (RE409_08500).
* Tetrahydrofolate <=> 5,10-Methenyltetrahydrofolate. 5'-Phosphoribosylglycinamide + 5,10-Methenyltetrahydrofolate + H2O <=> 5'-Phosphoribosyl-N-formylglycinamide + Tetrahydrofolate (R04326, EC 2.1.2.2). Catalysed by phosphoribosylglycinamide formyltransferase 1: purN.
* Folate <=> Tetrahydrofolate. Tetrahydrofolate + 2 NADP+ <=> Folate + 2 NADPH + 2 H+ (R00940, EC 1.5.1.3). Catalysed by dihydrofolate reductase: RE409_16845; dihydrofolate reductase (trimethoprim resistance protein): dfr.
* Dihydrofolate <=> Folate. Dihydrofolate + NADP+ <=> Folate + NADPH + H+ (R02236, EC 1.5.1.3). Catalysed by dihydrofolate reductase: RE409_16845; dihydrofolate reductase (trimethoprim resistance protein): dfr.
* L-Methionine <=> 4-Methylthio-2-oxobutanoic acid. L-Methionine + H2O + Oxygen <=> 4-Methylthio-2-oxobutanoic acid + Ammonia + Hydrogen peroxide (R00648, EC 1.4.3.2). Catalysed by L-amino-acid oxidase: RE409_30475.
* L-Methionine <=> Methanethiol. O-Acetyl-L-homoserine + Methanethiol <=> L-Methionine + Acetate (R00651, EC 2.5.1.49). Catalysed by O-acetylhomoserine (thiol)-lyase: RE409_25465.
* Thiosulfate <=> Sulfite. Thiosulfate + Cyanide ion <=> Sulfite + Thiocyanate (R01931, EC 2.8.1.1). Catalysed by thiosulfate/3-mercaptopyruvate sulfurtransferase: RE409_17605.
* P1,P4-Bis(5'-adenosyl)tetraphosphate <=> ADP. P1,P4-Bis(5'-adenosyl)tetraphosphate + H2O <=> 2 ADP (R00125, EC 3.6.1.41). Catalysed by bis(5'-nucleosyl)-tetraphosphatase (symmetrical): yqeK (RE409_19300).
* Adenosine <=> Adenine. Adenosine + Orthophosphate <=> Adenine + alpha-D-Ribose 1-phosphate (R01561, EC 2.4.2.1). Catalysed by purine-nucleoside phosphorylase: RE409_18300; purine-nucleoside phosphorylase: deoD; purine-nucleoside/S-methyl-5'-thioadenosine phosphorylase / adenosine deaminase: pgeF.
* AMP <=> Adenine. AMP + Diphosphate <=> Adenine + 5-Phospho-alpha-D-ribose 1-diphosphate (R00190, EC 2.4.2.7). Catalysed by adenine phosphoribosyltransferase: RE409_19885.
* dATP <=> dADP. dATP + Pyruvate <=> dADP + Phosphoenolpyruvate (R01138, EC 2.7.1.40). Catalysed by pyruvate kinase: pyk.
* dADP <=> dAMP. ATP + dAMP <=> ADP + dADP (R01547, EC 2.7.4.3). Catalysed by adenylate kinase: RE409_00815.
* dAMP <=> Deoxyadenosine. dAMP + H2O <=> Deoxyadenosine + Orthophosphate (R02088, EC 3.1.3.5). Catalysed by 5'-nucleotidase: RE409_10940; 2',3'-cyclic-nucleotide 2'-phosphodiesterase / 3'-nucleotidase / 5'-nucleotidase: RE409_24965; 5'-nucleotidase / UDP-sugar diphosphatase: RE409_15760.
* Deoxyadenosine <=> Adenine. Deoxyadenosine + Orthophosphate <=> Adenine + 2-Deoxy-D-ribose 1-phosphate (R02557, EC 2.4.2.1). Catalysed by purine-nucleoside phosphorylase: RE409_18300; purine-nucleoside phosphorylase: deoD.
* dAMP <=> Deoxyadenosine. ATP + Deoxyadenosine <=> ADP + dAMP (R02089, EC 2.7.1.76). Catalysed by deoxyadenosine/deoxycytidine kinase: RE409_00100.
* Dimethyl sulfone <=> Methanesulfonic acid. Dimethyl sulfone + 2 Reduced FMN + 2 Oxygen <=> Methanesulfonic acid + Formaldehyde + 2 FMN + 2 H2O (R10203, EC 1.14.14.35). Catalysed by dimethylsulfone monooxygenase: sfnG (RE409_05125).
* Methanesulfonic acid <=> Sulfite. Methanesulfonic acid + Reduced FMN + Oxygen <=> FMN + Sulfite + H2O + Formaldehyde (R10206, EC 1.14.14.34, 1.14.14.5). Catalysed by FMN reductase: ssuE (RE409_15550); alkanesulfonate monooxygenase: ssuD (RE409_00310).
* L-Methionine <=> Methanethiol. L-Methionine + H2O <=> Methanethiol + Ammonia + 2-Oxobutanoate (R00654, EC 4.4.1.11). Catalysed by methionine-gamma-lyase: megL (RE409_02780).
* L-Methionine <=> L-Methionine S-oxide. L-Methionine + Thioredoxin disulfide + H2O <=> L-Methionine S-oxide + Thioredoxin (R02025, EC 1.8.4.14). Catalysed by L-methionine (R)-S-oxide reductase: RE409_20985.
* Cob(I)yrinate a,c diamide <=> Adenosyl cobyrinate a,c diamide. Cob(I)yrinate a,c diamide + ATP <=> Adenosyl cobyrinate a,c diamide + Triphosphate (R05220, EC 2.5.1.17). Catalysed by cob(I)alamin adenosyltransferase: RE409_20445, RE409_27040; cob(I)alamin adenosyltransferase: RE409_12275.
* 1-(5'-Phosphoribosyl)-5-amino-4-imidazolecarboxamide <=> 5-Amino-4-imidazolecarboxyamide. 1-(5'-Phosphoribosyl)-5-amino-4-imidazolecarboxamide + Diphosphate <=> 5-Amino-4-imidazolecarboxyamide + 5-Phospho-alpha-D-ribose 1-diphosphate (R04378, EC 2.4.2.7). Catalysed by adenine phosphoribosyltransferase: RE409_19885.
* Hypoxanthine <=> Adenine. Adenine + H2O <=> Hypoxanthine + Ammonia (R01244, EC 3.5.4.2). Catalysed by adenine deaminase: RE409_02060, RE409_10660, ade (RE409_15740), RE409_23295.
* Hypoxanthine <=> Deoxyinosine. Deoxyinosine + Orthophosphate <=> Hypoxanthine + 2-Deoxy-D-ribose 1-phosphate (R02748, EC 2.4.2.1). Catalysed by purine-nucleoside phosphorylase: RE409_18300; purine-nucleoside phosphorylase: deoD.
* IMP <=> Hypoxanthine. IMP + Diphosphate <=> Hypoxanthine + 5-Phospho-alpha-D-ribose 1-diphosphate (R01132, EC 2.4.2.8). Catalysed by hypoxanthine phosphoribosyltransferase: hpt.
* IMP <=> GMP. IMP + Ammonia + NADP+ <=> GMP + NADPH + H+ (R01134, EC 1.7.1.7). Catalysed by GMP reductase: guaC (RE409_21350).
* Dimethylallyl diphosphate <=> tRNA containing 6-isopentenyladenosine. Dimethylallyl diphosphate + tRNA adenine <=> Diphosphate + tRNA containing 6-isopentenyladenosine (R01122, EC 2.5.1.75). Catalysed by tRNA dimethylallyltransferase: miaA (RE409_09380).
* 3-Methyl-2-oxobutanoic acid <=> L-Valine. L-Valine + H2O + NAD+ <=> 3-Methyl-2-oxobutanoic acid + Ammonia + NADH + H+ (R01434, EC 1.4.1.9). Catalysed by leucine dehydrogenase: bcd (RE409_18570).
* 3-Methyl-2-oxobutanoic acid <=> [Dihydrolipoyllysine-residue (2-methylpropanoyl)transferase] S-(2-methylpropanoyl)dihydrolipoyllysine. 3-Methyl-2-oxobutanoic acid + Enzyme N6-(lipoyl)lysine <=> [Dihydrolipoyllysine-residue (2-methylpropanoyl)transferase] S-(2-methylpropanoyl)dihydrolipoyllysine + CO2 (R01701, EC 1.2.4.4). Catalysed by 2-oxoisovalerate dehydrogenase E1 component subunit alpha: pdhA, RE409_11885, RE409_18560; 2-oxoisovalerate dehydrogenase E1 component subunit beta: RE409_05860, RE409_11890, RE409_18555.
* 2-Oxobutanoate <=> 2-(alpha-Hydroxypropyl)thiamine diphosphate. 2-Oxobutanoate + Thiamin diphosphate <=> 2-(alpha-Hydroxypropyl)thiamine diphosphate + CO2 (R10996, EC 1.2.4.4). Catalysed by 2-oxoisovalerate dehydrogenase E1 component subunit alpha: pdhA, RE409_11885, RE409_18560; 2-oxoisovalerate dehydrogenase E1 component subunit beta: RE409_05860, RE409_11890, RE409_18555.
* 2-(alpha-Hydroxypropyl)thiamine diphosphate <=> Enzyme N6-(S-propyldihydrolipoyl)lysine. 2-(alpha-Hydroxypropyl)thiamine diphosphate + Enzyme N6-(lipoyl)lysine <=> Enzyme N6-(S-propyldihydrolipoyl)lysine + Thiamin diphosphate (R10997, EC 1.2.4.4). Catalysed by 2-oxoisovalerate dehydrogenase E1 component subunit alpha: pdhA, RE409_11885, RE409_18560; 2-oxoisovalerate dehydrogenase E1 component subunit beta: RE409_05860, RE409_11890, RE409_18555.
* (S)-3-Methyl-2-oxopentanoic acid <=> L-Isoleucine. L-Isoleucine + NAD+ + H2O <=> (S)-3-Methyl-2-oxopentanoic acid + Ammonia + NADH + H+ (R02196, EC 1.4.1.9). Catalysed by leucine dehydrogenase: bcd.
* (S)-3-Methyl-2-oxopentanoic acid <=> [Dihydrolipoyllysine-residue (2-methylpropanoyl)transferase] S-(2-methylbutanoyl)dihydrolipoyllysine. (S)-3-Methyl-2-oxopentanoic acid + Enzyme N6-(lipoyl)lysine <=> [Dihydrolipoyllysine-residue (2-methylpropanoyl)transferase] S-(2-methylbutanoyl)dihydrolipoyllysine + CO2 (R04225, EC 1.2.4.4). Catalysed by 2-oxoisovalerate dehydrogenase E1 component subunit alpha: pdhA, RE409_11885, RE409_18560; 2-oxoisovalerate dehydrogenase E1 component subunit beta: RE409_05860, RE409_11890, RE409_18555.
* (S)-2-Methylbutanoyl-CoA <=> [Dihydrolipoyllysine-residue (2-methylpropanoyl)transferase] S-(2-methylbutanoyl)dihydrolipoyllysine. (S)-2-Methylbutanoyl-CoA + Enzyme N6-(dihydrolipoyl)lysine <=> CoA + [Dihydrolipoyllysine-residue (2-methylpropanoyl)transferase] S-(2-methylbutanoyl)dihydrolipoyllysine (R03174, EC 2.3.1.168). Catalysed by 2-oxoisovalerate dehydrogenase E2 component (dihydrolipoyl transacylase): RE409_11895, RE409_18550.
* D-Fructose 1-phosphate <=> Glycerone phosphate. D-Fructose 1-phosphate <=> Glycerone phosphate + D-Glyceraldehyde (R02568, EC 4.1.2.13). Catalysed by fructose-bisphosphate aldolase, class II: RE409_04585, RE409_26760.
* D-Fructose 1-phosphate <=> D-Fructose 1,6-bisphosphate. ATP + D-Fructose 1-phosphate <=> ADP + D-Fructose 1,6-bisphosphate (R13203, EC 2.7.1.56). Catalysed by 1-phosphofructokinase: pfkB (RE409_16425).
* D-Fructose <=> D-Fructose 1-phosphate. Protein N(pi)-phospho-L-histidine + D-Fructose <=> Protein histidine + D-Fructose 1-phosphate (R03232, EC 2.7.1.202). Catalysed by fructose PTS system EIIBC or EIIC component: RE409_16420.
* alpha-D-Glucose <=> beta-D-Glucose (R01602, EC 5.1.3.3). Catalysed by aldose 1-epimerase: RE409_07295.
* beta-D-Glucose <=> beta-D-Glucose 6-phosphate. ATP + beta-D-Glucose <=> ADP + beta-D-Glucose 6-phosphate (R01600, EC 2.7.1.2). Catalysed by glucokinase: RE409_00945, RE409_18890.
* alpha-D-Glucose <=> Dextrin. Dextrin + H2O <=> D-Glucose + Dextrin (R01791, EC 3.2.1.10). Catalysed by oligo-1,6-glucosidase: RE409_25575.
* alpha-D-Glucose 6-phosphate <=> alpha-D-Glucose. Protein N(pi)-phospho-L-histidine + D-Glucose <=> Protein histidine + alpha-D-Glucose 6-phosphate (R02738, EC 2.7.1.199). Catalysed by maltose/glucose PTS system EIICB component: RE409_11235; glucose PTS system EIICBA or EIICB component: ptsG (RE409_01920).
* CTP <=> CMP. CTP + H2O <=> CMP + Diphosphate (R00515, EC 3.6.1.-). Catalysed by nucleoside triphosphate pyrophosphatase: RE409_20090.
* CMP <=> Cytidine. CMP + H2O <=> Cytidine + Orthophosphate (R00511, EC 3.1.3.5). Catalysed by 5'-nucleotidase: RE409_10940; 2',3'-cyclic-nucleotide 2'-phosphodiesterase / 3'-nucleotidase / 5'-nucleotidase: RE409_24965; 5'-nucleotidase / UDP-sugar diphosphatase: RE409_15760.
* Cytidine <=> Uridine. Cytidine + H2O <=> Uridine + Ammonia (R01878, EC 3.5.4.5). Catalysed by cytidine deaminase: RE409_19125, RE409_23535, RE409_24110.
* Uracil <=> Pseudouridine 5'-phosphate. Uracil + D-Ribose 5-phosphate <=> Pseudouridine 5'-phosphate + H2O (R01055, EC 4.2.1.70). Catalysed by pseudouridylate synthase: RE409_15160.
* Cytidine <=> Cytosine. Cytidine + Orthophosphate <=> Cytosine + alpha-D-Ribose 1-phosphate (R02296, EC 2.4.2.2). Catalysed by pyrimidine-nucleoside phosphorylase: RE409_18295.
* CMP <=> Cytidine. ATP + Cytidine <=> ADP + CMP (R00513, EC 2.7.1.48). Catalysed by uridine kinase: udk (RE409_19410).
* CMP <=> Cytidine. UTP + Cytidine <=> UDP + CMP (R00516). Catalysed by uridine kinase: udk.
* CMP <=> Cytidine. GTP + Cytidine <=> GDP + CMP (R00517, EC 2.7.1.48). Catalysed by uridine kinase: udk.
* CMP <=> Cytidine. dATP + Cytidine <=> dADP + CMP (R01548). Catalysed by uridine kinase: udk.
* CMP <=> Cytidine. dGTP + Cytidine <=> dGDP + CMP (R02091). Catalysed by uridine kinase: udk.
* CMP <=> Cytidine. dCTP + Cytidine <=> dCDP + CMP (R02371). Catalysed by uridine kinase: udk.
* CMP <=> Cytidine. dUTP + Cytidine <=> dUDP + CMP (R02372). Catalysed by uridine kinase: udk.
* CDP <=> CMP. ATP + CMP <=> ADP + CDP (R00512, EC 2.7.4.25). Catalysed by CMP/dCMP kinase: cmk (RE409_18035).
* dUDP <=> dUMP. ATP + dUMP <=> ADP + dUDP (R02098, EC 2.7.4.9). Catalysed by dTMP kinase: tmk.
* dUMP <=> dCMP. dCMP + H2O <=> dUMP + Ammonia (R01663, EC 3.5.4.12). Catalysed by dCMP deaminase: RE409_19275.
* L-Lysine <=> (3S)-3,6-Diaminohexanoate (R00461, EC 5.4.3.2). Catalysed by lysine 2,3-aminomutase: ablA (RE409_16735), ablA (RE409_22365).
* Glutaryl-CoA <=> Glutaconyl-1-CoA. Glutaryl-CoA + Acceptor <=> Glutaconyl-1-CoA + Reduced acceptor (R05579, EC 1.3.99.32). Catalysed by glutaryl-CoA dehydrogenase (non-decarboxylating): RE409_07130.
* D-Lysine <=> 6-Amino-2-oxohexanoate. D-Lysine + 2-Oxo acid <=> 6-Amino-2-oxohexanoate + D-Amino acid (R02851, EC 2.6.1.21). Catalysed by D-alanine transaminase: dat.
* L-Serine <=> D-Serine (R00589, EC 5.1.1.10). Catalysed by amino-acid racemase: RE409_05995.

The pathway described above: Metabolic pathways - Peribacillus sp. R9-11
KEGG pathway peri01100
